Glycine, serine and threonine metabolism in an organism or community that the file does not name
Subsystem of S50_minglc_871_04-11-2021 (andreas-wagner-uzh/community-assembly-2022), a genome-scale metabolic model of an organism or community that the file does not name. It holds 7 reactions.
The model file names no subsystems; reactions are grouped by the subsystem or pathway that their identifiers have in BiGG, VMH, KEGG or MetaCyc, so a group may be only a fragment of its pathway.

reaction | equation | compartment | EC | gene rule | PMID
R01773: L-Homoserine:NAD+ oxidoreductase | NAD + hom-L <=> NADH + H+ + aspsa | cytosol | - | - | -
R00366: Aminoacetic acid:oxygen oxidoreductase (deaminating) | H2O + O2 + Glycine => NH3 + H2O2 + glx | cytosol | - | - | -
R02821: Trimethylaminoacetate:L-homosysteine S-methyltransferase | Homocysteine + glyb => L-Methionine + Dimethylglycine | cytosol | - | - | -
R00830: Succinyl-CoA:glycine C-succinyl-transferase(decarboxylating) | Glycine + Succinyl-CoA => CoA + CO2 + 5aop | cytosol | - | - | -
R00220: L-serine ammonia-lyase | L-Serine <=> NH3 + Pyruvate | cytosol | - | - | -
R00996: L-threonine ammonia-lyase | L-Threonine => NH3 + 2-Oxobutyrate | cytosol | - | - | -
R02722: L-Serine hydro-lyase (adding indoleglycerol-phosphate) | L-Serine + 3ig3p => H2O + L-Tryptophan + Glyceraldehyde3-phosphate | cytosol | - | - | -